# Glutathione metabolism - Lacticaseibacillus rhamnosus ATCC 8530
KEGG pathway lra00480
Organism: Lacticaseibacillus rhamnosus ATCC 8530 (Prokaryotes > Bacteria > Bacilli > Lacticaseibacillus)
The steps and any description are KEGG's general ones. This genome's genes are matched to them by orthology.
Class: Metabolism > Metabolism of other amino acids

## Glutathione biosynthesis, glutamate => glutathione (module M00118, partly present)
(1) L-Glutamate => gamma-L-Glutamyl-L-cysteine. ATP + L-Glutamate + L-Cysteine <=> ADP + Orthophosphate + gamma-L-Glutamyl-L-cysteine (R00894, EC 6.3.2.2). Catalysed by glutamate---cysteine ligase: gshAB (LRHK_1206).
(2) gamma-L-Glutamyl-L-cysteine => Glutathione. ATP + gamma-L-Glutamyl-L-cysteine + Glycine <=> ADP + Orthophosphate + Glutathione (R00497, EC 6.3.2.3). Catalysed by glutamate---cysteine ligase / glutathione synthase: gshAB.

## Further reactions
NADPH + Glutathione disulfide => NADP+ + Glutathione. 2 Glutathione + NADP+ <=> Glutathione disulfide + NADPH + H+ (R00115, EC 1.8.1.7). Catalysed by glutathione reductase (NADPH): LRHK_2721.
Glutathione => Glutathione disulfide. Hydrogen peroxide + 2 Glutathione <=> Glutathione disulfide + 2 H2O (R00274, EC 1.11.1.9). Catalysed by glutathione peroxidase: bsaA (LRHK_883).
Cys-Gly => Glycine + L-Cysteine. Cys-Gly + H2O <=> L-Cysteine + Glycine (R00899, EC 3.4.11.2). Catalysed by aminopeptidase N: pepN (LRHK_560).
R-S-Cysteinylglycine => S-Substituted L-cysteine + Glycine. R-S-Cysteinylglycine + H2O <=> S-Substituted L-cysteine + Glycine (R04951, EC 3.4.11.2). Catalysed by aminopeptidase N: pepN.
NADP+ => NADPH. 6-Phospho-D-gluconate + NADP+ <=> D-Ribulose 5-phosphate + CO2 + NADPH + H+ (R01528, EC 1.1.1.44). Catalysed by 6-phosphogluconate dehydrogenase: gnd (LRHK_1699), gnd (LRHK_276).
NADP+ => NADPH. beta-D-Glucose 6-phosphate + NADP+ <=> D-Glucono-1,5-lactone 6-phosphate + NADPH + H+ (R02736, EC 1.1.1.363, 1.1.1.49). Catalysed by glucose-6-phosphate 1-dehydrogenase: zwf (LRHK_756).
L-Ornithine => Putrescine. L-Ornithine <=> Putrescine + CO2 (R00670, EC 4.1.1.17). Catalysed by ornithine decarboxylase: LRHK_1670.
